Path2Models BMID000000141452: Nicotinate and nicotinamide metabolism
Organism: Desulfovibrio salexigens (strain ATCC 14822 / DSM 2638 / NCIB 8403 / VKM B-1763)
22 reactions and 20 genes.
The model assigns no subsystems; reactions are grouped by the KEGG pathway of their KEGG reaction, so a group may be only a fragment of its pathway. Arrows are two-way because the pipeline did not curate directions.

1. L-aspartate:oxygen oxidoreductase (MNXR55085_i), EC 1.4.3.16
   H(+) + hydrogen peroxide + Iminoaspartate <=> dioxygen + L-aspartate(1-)  (intracellular)
   Genes: Desal_1978 or MetaCyc_GHES_2013_MONOMER
   KEGG R00481

2. L-aspartate:NADP+ oxidoreductase (deaminating) (MNXR60407_i), EC 1.4.1.21
   H(+) + H(+) + Iminoaspartate + NADPH <=> L-aspartate(1-) + NADP(+)  (intracellular)
   Genes: Desal_1978
   KEGG R07407

3. L-aspartate:NAD+ oxidoreductase (deaminating) (MNXR55081_i), EC 1.4.1.21
   H(+) + H(+) + NADH(2-) + Iminoaspartate <=> L-aspartate(1-) + NAD(+)  (intracellular)
   Genes: Desal_1978
   KEGG R07410

4. Deamido-NAD+:L-glutamine amido-ligase (AMP-forming) (MNXR33034_i), EC 6.3.1.5, 6.3.5.1
   H2O + ATP + deamido-NAD(2-) + L-glutamine zwitterion <=> H(+) + diphosphate(3-) + AMP + NAD(+) + L-glutamate  (intracellular)
   Genes: Desal_2869 or MetaCyc_GHES_2939_MONOMER
   KEGG R00257

5. ATP:nicotinamide-nucleotide adenylyltransferase (MNXR3827_i), EC 2.7.7.1, 2.7.7.18
   H(+) + ATP + beta-nicotinamide D-ribonucleotide <=> diphosphate(3-) + NAD(+)  (intracellular)
   Genes: Desal_1536
   KEGG R00137

6. ATP:NAD+ 2'-phosphotransferase (MNXR3759_i), EC 2.7.1.23
   H(+) + NADP(+) + ADP <=> ATP + NAD(+)  (intracellular)
   Genes: Desal_1022 or MetaCyc_GHES_1037_MONOMER
   KEGG R00104

7. deamido-NAD+:ammonia ligase (AMP-forming) (MNXR3769_i), EC 6.3.1.5, 6.3.5.1
   H(+) + diphosphate(3-) + AMP + NAD(+) <=> NH4(+) + ATP + deamido-NAD(2-)  (intracellular)
   Genes: Desal_2869 or MetaCyc_GHES_2939_MONOMER
   KEGG R00189

8. ATP:nicotinamide-nucleotide adenylyltransferase (MNXR3836_i), EC 2.7.7.1, 2.7.7.18
   H(+) + nicotinate beta-D-ribonucleotide + ATP <=> diphosphate(3-) + deamido-NAD(2-)  (intracellular)
   Genes: Desal_1536 or MetaCyc_GHES_1561_MONOMER
   KEGG R03005

9. Nicotinate-nucleotide:pyrophosphate phosphoribosyltransferase (carboxylating) (MNXR55770_i), EC 2.4.2.19
   2 H(+) + 5-phosphoribosyl diphosphate + quinolinate(2-) <=> diphosphate(3-) + CO(2) + nicotinate beta-D-ribonucleotide  (intracellular)
   Genes: Desal_1976 or MetaCyc_GHES_2011_MONOMER
   KEGG R03348

10. Nicotinate D-ribonucleotide phosphohydrolase (MNXR3870_i), EC 3.1.3.5
   nicotinate beta-D-ribonucleotide + H2O <=> beta-D-ribosylnicotinate + phosphate  (intracellular)
   Genes: Desal_1728 or Desal_1912
   KEGG R03346

11. Nicotinate D-ribonucleoside:orthophosphate ribosyltransferase (MNXR3856_i), EC 2.4.2.1
   H(+) + nicotinate + alpha-D-ribose 1-phosphate(2-) <=> beta-D-ribosylnicotinate + phosphate  (intracellular)
   Genes: Desal_2846
   KEGG R02295

12. Nicotinate D-ribonucleotide:diphosphate phosphoribosyltransferase (MNXR55749_i), EC 2.4.2.11
   H(+) + nicotinate + 5-phosphoribosyl diphosphate <=> diphosphate(3-) + nicotinate beta-D-ribonucleotide  (intracellular)
   KEGG R01724

13. Nicotinamide-D-ribonucleotide amidohydrolase (MNXR3828_i), EC 3.5.1.42
   H2O + beta-nicotinamide D-ribonucleotide <=> NH4(+) + nicotinate beta-D-ribonucleotide  (intracellular)
   Genes: MetaCyc_GHES_3482_MONOMER
   KEGG R02322

14. Nicotinamide amidohydrolase (MNXR3835_i), EC 3.5.1.19
   H2O + nicotinamide <=> NH4(+) + nicotinate  (intracellular)
   Genes: MetaCyc_GHES_1588_MONOMER
   KEGG R01268

15. NADPH:NAD+ oxidoreductase (MNXR3771_i), EC 1.6.1.1, 1.6.1.2
   NADPH + NAD(+) <=> NADH(2-) + NADP(+)  (intracellular)
   Genes: Desal_1022
   KEGG R00112

16. NADP+ 2'-phosphohydrolase (MNXR3767_i), EC 3.1.3.-
   H2O + NADP(+) <=> NAD(+) + phosphate  (intracellular)
   KEGG R00118

17. NAD nucleosidase, mitochondrial (MNXR3760_i), EC 3.2.2.5, 3.2.2.6, 3.5.1.-
   H2O + NAD(+) <=> H(+) + nicotinamide + ADP-D-ribose  (intracellular)
   KEGG R00102

18. N-Ribosylnicotinamide:orthophosphate ribosyltransferase (MNXR4360_i), EC 2.4.2.1
   H(+) + nicotinamide + alpha-D-ribose 1-phosphate(2-) <=> beta-nicotinamide D-riboside + phosphate  (intracellular)
   Genes: Desal_2846
   KEGG R02294

19. Nicotinamide ribonucleotide phosphohydrolase (MNXR15016_i), EC 3.1.3.5
   H2O + beta-nicotinamide D-ribonucleotide <=> beta-nicotinamide D-riboside + phosphate  (intracellular)
   Genes: Desal_1728 or Desal_1912 or MetaCyc_GHES_1943_MONOMER
   KEGG R02323

20. Nicotinamide D-ribonucleotide phosphoribohydrolase (MNXR55768_i), EC 3.2.2.14
   H2O + beta-nicotinamide D-ribonucleotide <=> H(+) + nicotinamide + D-ribose 5-phosphate  (intracellular)
   KEGG R01270

21. NAD+ phosphohydrolase (MNXR3745_i), EC 3.6.1.22, 3.6.1.9, 6.5.1.2
   H2O + NAD(+) <=> 2 H(+) + AMP + beta-nicotinamide D-ribonucleotide  (intracellular)
   Genes: MetaCyc_GHES_2383_MONOMER or MetaCyc_GHES_3653_MONOMER
   KEGG R00103

22. glycerone phosphate:iminosuccinate alkyltransferase (cyclizing) (MNXR55871_i), EC 2.5.1.72
   Iminoaspartate + glycerone phosphate <=> 2 H2O + quinolinate(2-) + phosphate  (intracellular)
   Genes: Desal_1977 or MetaCyc_GHES_2012_MONOMER
   KEGG R04292

Genes: Desal_1978, MetaCyc_GHES_2013_MONOMER, Desal_1977, MetaCyc_GHES_2012_MONOMER, Desal_1976, MetaCyc_GHES_2011_MONOMER, Desal_1728, Desal_1912, Desal_2846, Desal_1536, MetaCyc_GHES_1561_MONOMER, Desal_2869, MetaCyc_GHES_2939_MONOMER, MetaCyc_GHES_1943_MONOMER, Desal_1022, MetaCyc_GHES_1037_MONOMER, MetaCyc_GHES_1588_MONOMER, MetaCyc_GHES_3482_MONOMER, MetaCyc_GHES_2383_MONOMER, MetaCyc_GHES_3653_MONOMER